Pathway: Nitrogen cycle - Acetobacterium wieringae
KEGG pathway awi01310
Organism: Acetobacterium wieringae (Prokaryotes > Bacteria > Clostridia > Acetobacterium)
Genes are placed on KEGG's reference pathway by orthology. The organism may not use every step.
Only part of this genome's gene assignments is listed here.
Class: Pathway map

[Reactions]
  Nitrogen => Ammonia. 16 ATP + Nitrogen + 8 Reduced ferredoxin + 8 H+ + 16 H2O <=> 16 Orthophosphate + 16 ADP + 8 Oxidized ferredoxin + 2 Ammonia + Hydrogen (R05185, EC 1.18.6.1). Catalysed by nitrogenase molybdenum-iron protein alpha chain: nifD (CHL1_002966); nitrogenase iron protein NifH: CHL1_002723, nifH (CHL1_002963); nitrogenase molybdenum-iron protein beta chain: nifK (CHL1_002967).

[Modules complete in this genome]
  Nitrogen fixation, nitrogen => ammonia (M00175)
